A KEGG organism pathway
Organism: Arthrobacter sp. ZXY-2 (Prokaryotes > Bacteria > Actinomycetota > Arthrobacter)
The steps and any description are KEGG's general ones. This genome's genes are matched to them by orthology.

Reaction sequence 1:
1) Sulfate => Adenylyl sulfate. ATP + Sulfate <=> Diphosphate + Adenylyl sulfate (R00529, EC 2.7.7.4). Catalysed by sulfate adenylyltransferase subunit 1: cysN (ARZXY2_594); sulfate adenylyltransferase subunit 2: cysD (ARZXY2_593).
2) Adenylyl sulfate => 3'-Phosphoadenylyl sulfate. ATP + Adenylyl sulfate <=> ADP + 3'-Phosphoadenylyl sulfate (R00509, EC 2.7.1.25). Catalysed by adenylylsulfate kinase: ARZXY2_4902.
3) 3'-Phosphoadenylyl sulfate => Sulfite. Thioredoxin + 3'-Phosphoadenylyl sulfate <=> Thioredoxin disulfide + Sulfite + Adenosine 3',5'-bisphosphate (R02021, EC 1.8.4.8). Catalysed by phosphoadenosine phosphosulfate reductase: cysH (ARZXY2_592).
4) Sulfite => Hydrogen sulfide. Hydrogen sulfide + 3 NADP+ + 3 H2O <=> Sulfite + 3 NADPH + 3 H+ (R00858, EC 1.8.1.2). Catalysed by sulfite reductase (NADPH) flavoprotein alpha-component: cysJ (ARZXY2_1496), cysJ (ARZXY2_4680). Alternatively: Hydrogen sulfide + 6 Oxidized ferredoxin + 3 H2O <=> Sulfite + 6 Reduced ferredoxin + 6 H+ (R00859, EC 1.8.7.1). Catalysed by sulfite reductase (ferredoxin): sir (ARZXY2_591).

Further reactions:
  Hydrogen sulfide => L-Cysteine. O-Acetyl-L-serine + Hydrogen sulfide <=> L-Cysteine + Acetate (R00897, EC 2.5.1.47). Catalysed by cysteine synthase: cysK (ARZXY2_1061), cysK (ARZXY2_1551).

The pathway described above: Sulfur cycle - Arthrobacter sp. ZXY-2
KEGG pathway arx01320
Class: Pathway map

Modules complete in this genome:
  Cysteine biosynthesis, serine => cysteine (M00021)
  Assimilatory sulfate reduction, sulfate => H2S (M00176)
